One subsystem of Gut microbiome atlas model msp_0808, a genome-scale metabolic model of [Clostridium] sp. CAG:288 (metagenomic species pangenome msp_0808): 7 reactions.
The model file names no subsystems; reactions are grouped by the subsystem or pathway that their identifiers have in BiGG, VMH, KEGG or MetaCyc, so a group may be only a fragment of its pathway.

- NH3 + Doxifluridine → H2O + H+ + 5'-Deoxy-5-fluorocytidine in the cytosol. 5'-deoxy-5-fluorocytidine aminohydrolase (EC 3.5.4.5), no gene assigned.
- ATP + 5-Fluorouridine ⇌ ADP + 5-Fluorouridine monophosphate in the cytosol. ATP:5-fluorouridine 5'-phosphotransferase (EC 2.7.1.48), no gene assigned.
- ATP + Floxuridine → ADP + 5-Fluorodeoxyuridine monophosphate in the cytosol. ATP:5-fluorodeoxyuridine 5'-phosphotransferase (EC 2.7.1.21), no gene assigned.
- PRPP + Mercaptopurine ⇌ PPi + 6-Thioinosine 5'-monophosphate in the cytosol. 6-thioinosine 5'-monophosphate:diphosphate (EC 2.4.2.8), no gene assigned.
- PRPP + 6-Methylmercaptopurine → PPi + 6-Methylthioinosine-5'-monophosphate in the cytosol. 6-methylthiopurine 5'-monophosphate ribonucleotide:diphosphate (EC 2.4.2.8), no gene assigned.
- PRPP + Thioguanine ⇌ PPi + 6-Thioguanosine monophosphate in the cytosol. 6-thioguanosine monophosphate:diphosphate (EC 2.4.2.8), no gene assigned.
- H2O + SN-38G → Glucuronate + SN-38 in the cytosol. SN38 glucuronide glucuronosohydrolase (EC 3.2.1.31), no gene assigned.

Subsystem: Drug metabolism - other enzymes